One subsystem of Actinomycetota (hariszaf/metabolic_toy_model), a genome-scale metabolic model of an organism or community that the file does not name: 8 reactions and 9 genes.
The model file names no subsystems; reactions are grouped by the subsystem or pathway that their identifiers have in BiGG, VMH, KEGG or MetaCyc, so a group may be only a fragment of its pathway.

1. rxn03397_c0, EC 2.1.1.201
   S-Adenosyl-L-methionine + 2-Octaprenyl-6-methoxy-1,4-benzoquinone => S-Adenosyl-homocysteine + H+ + 2-Octaprenyl-3-methyl-6-methoxy-1,4-benzoquinone  (cytosol)
   Genes: ENSB:NDbZN3GhapR92X6

2. L-Tyrosine:2-oxoglutarate aminotransferase, EC 2.6.1.1, 2.6.1.5, 2.6.1.57
   2-Oxoglutarate + L-Tyrosine <=> L-Glutamate + p-hydroxyphenylpyruvate  (cytosol)
   Genes: ENSB:Sqrcoo2aE09fgzu and ENSB:OtWd09fxj5jcYbB

3. 4-Hydroxyphenylpyruvate:oxygen oxidoreductase (hydroxylating,decarboxylating), EC 1.13.11.27
   O2 + p-hydroxyphenylpyruvate => CO2 + Homogentisate  (cytosol)
   Genes: ENSB:ixvgLJBUiRX9UoU

4. Chorismate hydroxymutase, EC 5.4.4.2, 5.4.99.6
   Chorismate <=> Isochorismate  (cytosol)
   Genes: ENSB:4MjK1a6ao_cL3r8

5. 2-succinyl-5-enolpyruvyl-6-hydroxy-3-cyclohexene-1-carboxylate synthase, EC 2.2.1.9
   2-Oxoglutarate + H+ + Isochorismate => CO2 + 2-Succinyl-5-enolpyruvyl-6-hydroxy-3-cyclohexene-1-carboxylate  (cytosol)
   Genes: ENSB:aSLY9rHe-3SBT6W

6. (1R,6R)-6-hydroxy-2-succinylcyclohexa-2,4-diene-1-carboxylate hydrolyase (2-succinylbenzoate-forming), EC 4.2.1.113
   SHCHC => H2O + Succinylbenzoate  (cytosol)
   Genes: ENSB:4pxIlSOtuLC07tu

7. O-Succinylbenzoate:CoA ligase (AMP-forming), EC 6.2.1.26
   ATP + CoA + Succinylbenzoate => PPi + AMP + H+ + Succinylbenzoyl-CoA  (cytosol)
   Genes: ENSB:KXLk4WE4J17hjpt

8. 4-(2-carboxyphenyl)-4-oxobutanoyl-CoA dehydratase (cyclizing), EC 4.1.3.36
   H+ + Succinylbenzoyl-CoA => H2O + 1,4-Dihydroxy-2-naphthoyl-CoA  (cytosol)
   Genes: ENSB:KbCgzjWd__5b1Lw

Subsystem: Ubiquinone and other terpenoid-quinone biosynthesis